Metabolic pathways - Spiribacter sp. 2438 (part 6 of 6)
KEGG pathway spiz01100
Organism: Spiribacter sp. 2438 (Prokaryotes > Bacteria > other Gammaproteobacteria > Spiribacter)
Genes are placed on KEGG's reference pathway by orthology. The organism may not use every step.

[Further reactions]
- Indole-3-acetaldehyde <=> Indole-3-acetate. Indole-3-acetaldehyde + NAD+ + H2O <=> Indole-3-acetate + NADH + H+ (R02678, EC 1.2.1.3). Catalysed by aldehyde dehydrogenase (NAD+): GJ672_05470.
- 3-Indoleacetonitrile <=> Indole-3-acetate. 3-Indoleacetonitrile + 2 H2O <=> Indole-3-acetate + Ammonia (R03093, EC 3.5.5.1). Catalysed by nitrilase: GJ672_05785.
- 3-Hydroxyanthranilate <=> Cinnavalininate. 2 3-Hydroxyanthranilate + 4 Oxygen <=> Cinnavalininate + 2 Superoxide + 2 Hydrogen peroxide + 2 H+ (R02670, EC 1.11.1.21). Catalysed by catalase-peroxidase: katG.
- Nicotinate D-ribonucleotide <=> Nicotinate. Nicotinate D-ribonucleotide + Diphosphate + ADP + Orthophosphate <=> Nicotinate + 5-Phospho-alpha-D-ribose 1-diphosphate + ATP + H2O + H+ (R01724, EC 6.3.4.21). Catalysed by nicotinate phosphoribosyltransferase: GJ672_03015.
- Nicotinate <=> Nicotinamide. Nicotinamide + H2O <=> Nicotinate + Ammonia (R01268, EC 3.5.1.19). Catalysed by nicotinamidase/pyrazinamidase: pncA (GJ672_04375).
- Nicotinate D-ribonucleotide <=> Deamino-NAD+. Deamino-NAD+ + H2O <=> AMP + Nicotinate D-ribonucleotide (R03004, EC 3.6.1.9). Catalysed by nucleoside triphosphate diphosphatase: mazG.
- Nicotinate D-ribonucleotide <=> Nicotinate D-ribonucleoside. Nicotinate D-ribonucleotide + H2O <=> Nicotinate D-ribonucleoside + Orthophosphate (R03346, EC 3.1.3.5). Catalysed by 5'/3'-nucleotidase: surE.
- Nicotinate D-ribonucleoside <=> Nicotinate. Nicotinate D-ribonucleoside + Orthophosphate <=> Nicotinate + alpha-D-Ribose 1-phosphate + H+ (R02295, EC 2.4.2.1). Catalysed by purine-nucleoside phosphorylase: deoD.
- NAD+ <=> NADP+. ATP + NAD+ <=> ADP + NADP+ (R00104, EC 2.7.1.23). Catalysed by NAD+ kinase: GJ672_04930.
- NAD+ <=> NADP+. NADPH + NAD+ <=> NADP+ + NADH (R00112, EC 1.6.1.1). Catalysed by NAD(P) transhydrogenase: GJ672_06720.
- NAD+ <=> NADP+. NADPH + NAD+ + H+ <=> NADP+ + NADH + H+ (R13176, EC 7.1.1.1). Catalysed by proton-translocating NAD(P)+ transhydrogenase subunit alpha: GJ672_01270, GJ672_01275; proton-translocating NAD(P)+ transhydrogenase subunit beta: GJ672_01265.
- dGDP <=> dGTP. dGTP + Pyruvate <=> dGDP + Phosphoenolpyruvate (R01858, EC 2.7.1.40). Catalysed by pyruvate kinase: pyk.
- dGDP <=> dGMP. ATP + dGMP <=> ADP + dGDP (R02090, EC 2.7.4.8). Catalysed by guanylate kinase: GJ672_01465.
- dCDP <=> dCMP. ATP + dCMP <=> ADP + dCDP (R01665, EC 2.7.4.25). Catalysed by CMP/dCMP kinase: GJ672_03390.
- L-Alanine <=> D-Alanine (R00401, EC 5.1.1.1). Catalysed by alanine racemase: alr (GJ672_02755).
- Formate <=> CO2. Formate + NAD+ <=> H+ + CO2 + NADH (R00519, EC 1.17.1.9). Catalysed by formate dehydrogenase major subunit: GJ672_00300, GJ672_05370; formate dehydrogenase iron-sulfur subunit: GJ672_00305; formate dehydrogenase subunit gamma: GJ672_00315; formate dehydrogenase beta subunit: GJ672_05360.
- D-Arginine <=> 5-Guanidino-2-oxopentanoate. D-Arginine + 2-Oxo acid <=> 5-Guanidino-2-oxopentanoate + D-Amino acid (R02924, EC 2.6.1.21). Catalysed by D-alanine transaminase: GJ672_07040.
- Indole <=> L-Tryptophan. L-Serine + Indole <=> L-Tryptophan + H2O (R00674, EC 4.2.1.20). Catalysed by tryptophan synthase alpha chain: GJ672_07295; tryptophan synthase beta chain: trpB; tryptophan synthase beta chain: GJ672_06540.
- Pyridoxal phosphate <=> Pyridoxamine phosphate. Pyridoxamine phosphate + H2O + Oxygen <=> Pyridoxal phosphate + Ammonia + Hydrogen peroxide (R00277, EC 1.4.3.5). Catalysed by pyridoxamine 5'-phosphate oxidase: pdxH, GJ672_03605.
- Thiamine <=> 5-(2-Hydroxyethyl)-4-methylthiazole + 4-Amino-5-hydroxymethyl-2-methylpyrimidine. Thiamine + H2O <=> 4-Amino-5-hydroxymethyl-2-methylpyrimidine + 5-(2-Hydroxyethyl)-4-methylthiazole + H+ (R02133, EC 3.5.99.2). Catalysed by thiaminase (transcriptional activator TenA): tenA (GJ672_00555).
- 4-Amino-5-aminomethyl-2-methylpyrimidine <=> 4-Amino-5-hydroxymethyl-2-methylpyrimidine. 4-Amino-5-aminomethyl-2-methylpyrimidine + H2O <=> 4-Amino-5-hydroxymethyl-2-methylpyrimidine + Ammonia (R09993, EC 3.5.99.2). Catalysed by thiaminase (transcriptional activator TenA): tenA.
- dTTP <=> dTMP. dTTP + H2O <=> dTMP + Diphosphate (R11323, EC 3.6.1.9, 3.6.1.-). Catalysed by nucleoside triphosphate diphosphatase: mazG; nucleoside triphosphate pyrophosphatase: GJ672_08100.
- Thymidine <=> dTMP. dTMP + H2O <=> Thymidine + Orthophosphate (R01569, EC 3.1.3.5). Catalysed by 5'/3'-nucleotidase: surE.
- Biotin <=> Biotinyl-5'-AMP. ATP + Biotin <=> Diphosphate + Biotinyl-5'-AMP (R01074, EC 6.3.4.15). Catalysed by BirA family transcriptional regulator, biotin operon repressor / biotin---[acetyl-CoA-carboxylase] ligase: GJ672_00220, GJ672_08455.
- Biotinyl-5'-AMP <=> Holo-[carboxylase]. Biotinyl-5'-AMP + Apo-[carboxylase] <=> AMP + Holo-[carboxylase] (R05145, EC 6.3.4.15). Catalysed by BirA family transcriptional regulator, biotin operon repressor / biotin---[acetyl-CoA-carboxylase] ligase: GJ672_00220, GJ672_08455.
- S-Adenosyl-L-homocysteine <=> S-Inosyl-L-homocysteine. S-Adenosyl-L-homocysteine + H2O <=> S-Inosyl-L-homocysteine + Ammonia (R00193, EC 3.5.4.28). Catalysed by 5-methylthioadenosine/S-adenosylhomocysteine deaminase: GJ672_03350.
- 4a-Hydroxytetrahydrobiopterin <=> Dihydrobiopterin. 4a-Hydroxytetrahydrobiopterin <=> Dihydrobiopterin + H2O (R04734, EC 4.2.1.96). Catalysed by 4a-hydroxytetrahydrobiopterin dehydratase: GJ672_04575.
- Tetrahydrobiopterin <=> 7,8-Dihydrobiopterin. Tetrahydrobiopterin + NADP+ <=> 7,8-Dihydrobiopterin + NADPH + H+ (R11765, EC 1.5.1.3). Catalysed by dihydrofolate reductase: GJ672_09265.
- O-Acetyl-L-serine <=> S-Sulfo-L-cysteine. O-Acetyl-L-serine + Thiosulfate <=> S-Sulfo-L-cysteine + Acetate (R03132, EC 2.5.1.144). Catalysed by S-sulfo-L-cysteine synthase (O-acetyl-L-serine-dependent): cysM (GJ672_04290).
- Reduced FMN <=> Prenylated FMNH2. Dimethylallyl phosphate + Reduced FMN <=> Prenylated FMNH2 + Orthophosphate (R11225, EC 2.5.1.129). Catalysed by flavin prenyltransferase: GJ672_08610.
- Molybdoenzyme molybdenum cofactor <=> Guanylyl molybdenum cofactor. Molybdoenzyme molybdenum cofactor + GTP <=> Guanylyl molybdenum cofactor + Diphosphate (R11581, EC 2.7.7.77). Catalysed by molybdenum cofactor guanylyltransferase: mobA (GJ672_00250).
- 5-Oxoproline <=> L-Glutamate. ATP + 5-Oxoproline + 2 H2O <=> ADP + Orthophosphate + L-Glutamate (R00251, EC 3.5.2.9). Catalysed by 5-oxoprolinase (ATP-hydrolysing): GJ672_05035.
- Propanoate <=> Propanoyl-CoA. ATP + Propanoate + CoA <=> AMP + Diphosphate + Propanoyl-CoA (R00925, EC 6.2.1.1, 6.2.1.17). Catalysed by acetyl-CoA synthetase: acs; propionyl-CoA synthetase: GJ672_05975.
- D-Tagatose 6-phosphate <=> D-Tagatose 1,6-bisphosphate. D-Tagatose 6-phosphate + ATP <=> D-Tagatose 1,6-bisphosphate + ADP (R03236, EC 2.7.1.11). Catalysed by ATP-dependent phosphofructokinase / diphosphate-dependent phosphofructokinase: GJ672_08595.
- myo-Inositol 4-phosphate <=> myo-Inositol. myo-Inositol 4-phosphate + H2O <=> myo-Inositol + Orthophosphate (R01186, EC 3.1.3.25). Catalysed by myo-inositol-1(or 4)-monophosphatase: GJ672_02925.
- 4-Aminobutyraldehyde <=> 4-Aminobutanoate. 4-Aminobutyraldehyde + NADP+ + H2O <=> 4-Aminobutanoate + NADPH + H+ (R01986, EC 1.2.1.3). Catalysed by aldehyde dehydrogenase (NAD+): GJ672_05470.
- 4-Aminobutyraldehyde <=> 4-Aminobutanoate. 4-Aminobutyraldehyde + NAD+ + H2O <=> 4-Aminobutanoate + NADH + H+ (R02549, EC 1.2.1.3). Catalysed by aldehyde dehydrogenase (NAD+): GJ672_05470.
- Creatinine <=> Creatine. Creatinine + H2O <=> Creatine (R01884, EC 3.5.2.10). Catalysed by creatinine amidohydrolase: GJ672_06885.
- 3'-Phosphoadenylyl sulfate <=> Adenylyl sulfate. 3'-Phosphoadenylyl sulfate + H2O <=> Adenylyl sulfate + Orthophosphate (R00508, EC 3.1.3.7). Catalysed by 3'(2'), 5'-bisphosphate nucleotidase: cysQ (GJ672_09280).
- sn-Glycerol 3-phosphate <=> Glycerone phosphate. sn-Glycerol 3-phosphate + NAD+ <=> Glycerone phosphate + NADH + H+ (R00842, EC 1.1.1.94). Catalysed by glycerol-3-phosphate dehydrogenase (NAD(P)+): GJ672_00060.
- sn-Glycerol 3-phosphate <=> Glycerone phosphate. sn-Glycerol 3-phosphate + NADP+ <=> Glycerone phosphate + NADPH + H+ (R00844, EC 1.1.1.94). Catalysed by glycerol-3-phosphate dehydrogenase (NAD(P)+): GJ672_00060.
- sn-Glycerol 3-phosphate <=> Glycerol. ATP + Glycerol <=> ADP + sn-Glycerol 3-phosphate (R00847, EC 2.7.1.30). Catalysed by glycerol kinase: glpK (GJ672_08765).
- sn-Glycerol 3-phosphate <=> Glycerone phosphate. sn-Glycerol 3-phosphate + FAD <=> Glycerone phosphate + FADH2 (R00848, EC 1.1.5.3). Catalysed by glycerol-3-phosphate dehydrogenase: GJ672_08755.
- sn-Glycerol 3-phosphate <=> 1-Acyl-sn-glycerol 3-phosphate. Acyl phosphate + sn-Glycerol 3-phosphate <=> 1-Acyl-sn-glycerol 3-phosphate + Orthophosphate (R12241, EC 2.3.1.275). Catalysed by acyl phosphate:glycerol-3-phosphate acyltransferase: plsY (GJ672_00595).
- 1,2-Diacyl-sn-glycerol <=> Phosphatidate. ATP + 1,2-Diacyl-sn-glycerol <=> ADP + Phosphatidate (R02240, EC 2.7.1.107). Catalysed by diacylglycerol kinase (ATP): GJ672_05895.
- CDP-diacylglycerol <=> Phosphatidylglycerophosphate. CDP-diacylglycerol + sn-Glycerol 3-phosphate <=> CMP + Phosphatidylglycerophosphate (R01801, EC 2.7.8.5). Catalysed by CDP-diacylglycerol---glycerol-3-phosphate 3-phosphatidyltransferase: pgsA (GJ672_04325).
- Cardiolipin <=> Phosphatidylglycerol. 2 Phosphatidylglycerol <=> Cardiolipin + Glycerol (R07390, EC 2.7.8.-). Catalysed by cardiolipin synthase A/B: GJ672_07085.
- D-Glucose 6-phosphate <=> D-Glucose. ATP + D-Glucose <=> ADP + D-Glucose 6-phosphate (R00299, EC 2.7.1.2). Catalysed by glucokinase: glk.
- D-Glucose 6-phosphate <=> D-Fructose 6-phosphate (R00771, EC 5.3.1.9). Catalysed by glucose-6-phosphate isomerase: GJ672_02625.
- D-Ornithine <=> 5-Amino-2-oxopentanoic acid. D-Ornithine + 2-Oxo acid <=> 5-Amino-2-oxopentanoic acid + D-Amino acid (R02459, EC 2.6.1.21). Catalysed by D-alanine transaminase: GJ672_07040.
- Glutathione <=> Cys-Gly. Glutathione + H2O <=> Cys-Gly + L-Glutamate (R00494, EC 3.4.19.13). Catalysed by gamma-glutamyltranspeptidase / glutathione hydrolase: GJ672_05585, ggt (GJ672_05695).
- Glutathione <=> (5-L-Glutamyl)-L-amino acid. Glutathione + L-Amino acid <=> Cys-Gly + (5-L-Glutamyl)-L-amino acid (R01262, EC 2.3.2.2). Catalysed by gamma-glutamyltranspeptidase / glutathione hydrolase: GJ672_05585, ggt.
- R-S-Glutathione <=> R-S-Cysteinylglycine. R-S-Glutathione + H2O <=> R-S-Cysteinylglycine + L-Glutamate (R03916, EC 2.3.2.2). Catalysed by gamma-glutamyltranspeptidase / glutathione hydrolase: GJ672_05585, ggt.
- Glutathione disulfide <=> Glutathione. 2 Glutathione + NADP+ <=> Glutathione disulfide + NADPH + H+ (R00115, EC 1.8.1.7). Catalysed by glutathione reductase (NADPH): gorA (GJ672_01345).
- Glutathione disulfide <=> Glutathione. Hydrogen peroxide + 2 Glutathione <=> Glutathione disulfide + 2 H2O (R00274, EC 1.11.1.9). Catalysed by glutathione peroxidase: GJ672_08950.
- (R)-Malate <=> Pyruvate. (R)-Malate + NAD+ <=> Pyruvate + CO2 + NADH + H+ (R00215, EC 1.1.1.83). Catalysed by tartrate dehydrogenase/decarboxylase / D-malate dehydrogenase: GJ672_00840.
- 4-Hydroxy-2-oxoglutarate <=> Glyoxylate. 4-Hydroxy-2-oxoglutarate <=> Pyruvate + Glyoxylate (R00470, EC 4.1.3.42). Catalysed by 2-dehydro-3-deoxyphosphogluconate aldolase / (4S)-4-hydroxy-2-oxoglutarate aldolase: eda.
- Nitrile <=> Ammonia. Nitrile + 2 H2O <=> Carboxylate + Ammonia (R00540, EC 3.5.5.1). Catalysed by nitrilase: GJ672_05785.
- L-Asparagine <=> L-Aspartate. ATP + L-Aspartate + L-Glutamine + H2O <=> AMP + Diphosphate + L-Asparagine + L-Glutamate (R00578, EC 6.3.5.4). Catalysed by asparagine synthase (glutamine-hydrolysing): asnB (GJ672_08975).
- ITP <=> IMP. ITP + H2O <=> IMP + Diphosphate (R00720, EC 3.6.1.66). Catalysed by XTP/dITP diphosphohydrolase: rdgB; nucleoside triphosphate diphosphatase: mazG.
- ITP <=> IDP. ATP + IDP <=> ADP + ITP (R00722, EC 2.7.4.6). Catalysed by nucleoside-diphosphate kinase: GJ672_02955.
- P1,P4-Bis(5'-uridyl) tetraphosphate <=> UTP. P1,P4-Bis(5'-uridyl) tetraphosphate + H2O <=> UTP + UMP (R00969, EC 3.6.1.17). Catalysed by bis(5'-nucleosidyl)-tetraphosphatase: GJ672_01365.
- D-Ribose <=> D-Ribose 5-phosphate. ATP + D-Ribose <=> ADP + D-Ribose 5-phosphate (R01051, EC 2.7.1.15). Catalysed by ribokinase: rbsK (GJ672_02115).
- ADP-ribose <=> D-Ribose 5-phosphate. ADP-ribose + H2O <=> AMP + D-Ribose 5-phosphate (R01054, EC 3.6.1.13, 3.6.1.-). Catalysed by ADP-ribose diphosphatase: GJ672_04305.
- P1,P4-Bis(5'-guanosyl) tetraphosphate <=> GTP. P1,P4-Bis(5'-guanosyl) tetraphosphate + H2O <=> GTP + GMP (R01232, EC 3.6.1.17). Catalysed by bis(5'-nucleosidyl)-tetraphosphatase: GJ672_01365.
- O-Acetyl-L-homoserine <=> L-Homocysteine. O-Acetyl-L-homoserine + Hydrogen sulfide <=> L-Homocysteine + Acetate (R01287, EC 2.5.1.49). Catalysed by O-acetylhomoserine (thiol)-lyase: GJ672_09170.
- Acyl-[acyl-carrier protein] <=> trans-2,3-Dehydroacyl-[acyl-carrier protein]. Acyl-[acyl-carrier protein] + NADP+ <=> trans-2,3-Dehydroacyl-[acyl-carrier protein] + NADPH + H+ (R01404, EC 1.3.1.10). Catalysed by enoyl-[acyl-carrier protein] reductase I: GJ672_02845, fabI.
- Cob(I)alamin <=> Cobamide coenzyme. ATP + Cob(I)alamin <=> Triphosphate + Cobamide coenzyme (R01492, EC 2.5.1.17). Catalysed by cob(I)alamin adenosyltransferase: GJ672_01030, GJ672_08585.
- Deoxycytidine <=> dCMP. dCMP + H2O <=> Deoxycytidine + Orthophosphate (R01664, EC 3.1.3.5). Catalysed by 5'/3'-nucleotidase: surE.
- Pyridoxal <=> Pyridoxamine. Pyridoxamine + H2O + Oxygen <=> Pyridoxal + Ammonia + Hydrogen peroxide (R01710, EC 1.4.3.5). Catalysed by pyridoxamine 5'-phosphate oxidase: pdxH, GJ672_03605.
- Pyridoxal <=> Pyridoxine. Pyridoxine + Oxygen <=> Pyridoxal + Hydrogen peroxide (R01711, EC 1.4.3.5). Catalysed by pyridoxamine 5'-phosphate oxidase: pdxH, GJ672_03605.
- (R)-S-Lactoylglutathione <=> (R)-Lactate. (R)-S-Lactoylglutathione + H2O <=> Glutathione + (R)-Lactate (R01736, EC 3.1.2.6). Catalysed by hydroxyacylglutathione hydrolase: gloB (GJ672_07145).
- O-Acetyl-L-homoserine <=> L-Homoserine. Acetyl-CoA + L-Homoserine <=> CoA + O-Acetyl-L-homoserine (R01776, EC 2.3.1.31). Catalysed by homoserine O-acetyltransferase/O-succinyltransferase: GJ672_01615.
- O-Acetyl-L-homoserine <=> L-Homocysteine. O-Acetyl-L-homoserine + Thiosulfate + Thioredoxin + H+ <=> L-Homocysteine + Sulfite + Thioredoxin disulfide + Acetate (R02026). Catalysed by O-acetylhomoserine (thiol)-lyase: GJ672_09170.
- Imidazole-4-acetaldehyde <=> Imidazole-4-acetate. Imidazole-4-acetaldehyde + NAD+ + H2O <=> Imidazole-4-acetate + NADH + H+ (R04065, EC 1.2.1.3). Catalysed by aldehyde dehydrogenase (NAD+): GJ672_05470.
- Nicotinamide-beta-riboside <=> Nicotinamide. Nicotinamide-beta-riboside + Orthophosphate <=> Nicotinamide + alpha-D-Ribose 1-phosphate (R02294, EC 2.4.2.1). Catalysed by purine-nucleoside phosphorylase: deoD.
- Nicotinamide-beta-riboside <=> Nicotinamide D-ribonucleotide. Nicotinamide D-ribonucleotide + H2O <=> Nicotinamide-beta-riboside + Orthophosphate (R02323, EC 3.1.3.5). Catalysed by 5'/3'-nucleotidase: surE.
- Nicotinamide D-ribonucleotide <=> NAD+. NAD+ + H2O <=> AMP + Nicotinamide D-ribonucleotide (R00103, EC 3.6.1.9). Catalysed by nucleoside triphosphate diphosphatase: mazG.
- Nicotinamide D-ribonucleotide <=> NAD+. ATP + Nicotinamide D-ribonucleotide <=> Diphosphate + NAD+ (R00137, EC 2.7.7.18). Catalysed by nicotinate-nucleotide adenylyltransferase: nadD.
- Nicotinamide D-ribonucleotide <=> Nicotinate D-ribonucleotide. Nicotinamide D-ribonucleotide + H2O <=> Nicotinate D-ribonucleotide + Ammonia (R02322, EC 3.5.1.42). Catalysed by nicotinamide-nucleotide amidase: GJ672_04065.
- Deoxyuridine <=> dUMP. dUMP + H2O <=> Deoxyuridine + Orthophosphate (R02102, EC 3.1.3.5). Catalysed by 5'/3'-nucleotidase: surE.
- Deoxyuridine <=> Uracil. Deoxyuridine + Orthophosphate <=> Uracil + 2-Deoxy-D-ribose 1-phosphate (R02484, EC 2.4.2.1). Catalysed by purine-nucleoside phosphorylase: deoD.
- (R)-S-Lactoylglutathione <=> Methylglyoxal. (R)-S-Lactoylglutathione <=> Glutathione + Methylglyoxal (R02530, EC 4.4.1.5). Catalysed by lactoylglutathione lyase: gloA (GJ672_05145), GJ672_08770.
- beta-D-Fructose 6-phosphate <=> alpha-D-Glucose 6-phosphate. alpha-D-Glucose 6-phosphate <=> beta-D-Fructose 6-phosphate (R02740, EC 5.3.1.9). Catalysed by glucose-6-phosphate isomerase: GJ672_02625.
- 2-Deoxy-D-ribose 5-phosphate <=> Deoxyribose. 2-Deoxy-D-ribose 5-phosphate + ADP <=> Deoxyribose + ATP (R02750, EC 2.7.1.15). Catalysed by ribokinase: rbsK.
- 3-Oxoacyl-[acyl-carrier protein] <=> (3R)-3-Hydroxyacyl-[acyl-carrier protein]. (3R)-3-Hydroxyacyl-[acyl-carrier protein] + NADP+ <=> 3-Oxoacyl-[acyl-carrier protein] + NADPH + H+ (R02767, EC 1.1.1.100). Catalysed by 3-oxoacyl-[acyl-carrier protein] reductase: fabG, GJ672_05465.
- (3R)-3-Hydroxyacyl-[acyl-carrier protein] <=> trans-2,3-Dehydroacyl-[acyl-carrier protein]. (3R)-3-Hydroxyacyl-[acyl-carrier protein] <=> trans-2,3-Dehydroacyl-[acyl-carrier protein] + H2O (R10208, EC 4.2.1.59). Catalysed by 3-hydroxyacyl-[acyl-carrier protein] dehydratase / trans-2-decenoyl-[acyl-carrier protein] isomerase: fabA; 3-hydroxyacyl-[acyl-carrier-protein] dehydratase: fabZ.
- UDP-N-acetylmuramoyl-L-alanine <=> UDP-N-acetylmuramoyl-L-alanyl-D-glutamate. ATP + UDP-N-acetylmuramoyl-L-alanine + D-Glutamate <=> ADP + Orthophosphate + UDP-N-acetylmuramoyl-L-alanyl-D-glutamate (R02783, EC 6.3.2.9). Catalysed by UDP-N-acetylmuramoylalanine--D-glutamate ligase: murD (GJ672_07700).
- UDP-N-acetylmuramoyl-L-alanyl-gamma-D-glutamyl-L-lysine <=> UDPMurNAc(oyl-L-Ala-D-gamma-Glu-L-Lys-D-Ala-D-Ala). ATP + UDP-N-acetylmuramoyl-L-alanyl-gamma-D-glutamyl-L-lysine + D-Alanyl-D-alanine <=> ADP + Orthophosphate + UDPMurNAc(oyl-L-Ala-D-gamma-Glu-L-Lys-D-Ala-D-Ala) (R04573, EC 6.3.2.10). Catalysed by UDP-N-acetylmuramoyl-tripeptide--D-alanyl-D-alanine ligase: murF.
- UDPMurNAc(oyl-L-Ala-D-gamma-Glu-L-Lys-D-Ala-D-Ala) <=> MurAc(oyl-L-Ala-D-gamma-Glu-L-Lys-D-Ala-D-Ala)-diphospho-undecaprenol. UDPMurNAc(oyl-L-Ala-D-gamma-Glu-L-Lys-D-Ala-D-Ala) + di-trans,poly-cis-Undecaprenyl phosphate <=> UMP + MurAc(oyl-L-Ala-D-gamma-Glu-L-Lys-D-Ala-D-Ala)-diphospho-undecaprenol (R05629, EC 2.7.8.13). Catalysed by phospho-N-acetylmuramoyl-pentapeptide-transferase: GJ672_07705.
- MurAc(oyl-L-Ala-D-gamma-Glu-L-Lys-D-Ala-D-Ala)-diphospho-undecaprenol <=> Undecaprenyl-diphospho-N-acetylmuramoyl-(N-acetylglucosamine)-L-alanyl-gamma-D-glutamyl-L-lysyl-D-alanyl-D-alanine. MurAc(oyl-L-Ala-D-gamma-Glu-L-Lys-D-Ala-D-Ala)-diphospho-undecaprenol + UDP-N-acetyl-alpha-D-glucosamine <=> Undecaprenyl-diphospho-N-acetylmuramoyl-(N-acetylglucosamine)-L-alanyl-gamma-D-glutamyl-L-lysyl-D-alanyl-D-alanine + UDP (R05662, EC 2.4.1.227). Catalysed by UDP-N-acetylglucosamine--N-acetylmuramyl-(pentapeptide) pyrophosphoryl-undecaprenol N-acetylglucosamine transferase: murG.
- P1,P4-Bis(5'-xanthosyl) tetraphosphate <=> XTP. P1,P4-Bis(5'-xanthosyl) tetraphosphate + H2O <=> XTP + Xanthosine 5'-phosphate (R02805, EC 3.6.1.17). Catalysed by bis(5'-nucleosidyl)-tetraphosphatase: GJ672_01365.
- XTP <=> Xanthosine 5'-phosphate. XTP + H2O <=> Xanthosine 5'-phosphate + Diphosphate (R02720, EC 3.6.1.66). Catalysed by XTP/dITP diphosphohydrolase: rdgB.
- Pantetheine <=> Pantetheine 4'-phosphate. ATP + Pantetheine <=> ADP + Pantetheine 4'-phosphate (R02971, EC 2.7.1.33). Catalysed by type III pantothenate kinase: GJ672_08450.
- UDP-N-acetylmuramoyl-L-alanine <=> UDP-N-acetylmuramate. ATP + UDP-N-acetylmuramate + L-Alanine <=> ADP + Orthophosphate + UDP-N-acetylmuramoyl-L-alanine (R03193, EC 6.3.2.8). Catalysed by UDP-N-acetylmuramate--alanine ligase: murC (GJ672_07685).
- 4-Trimethylammoniobutanal <=> 4-Trimethylammoniobutanoate. 4-Trimethylammoniobutanal + NAD+ + H2O <=> 4-Trimethylammoniobutanoate + NADH + H+ (R03283, EC 1.2.1.3). Catalysed by aldehyde dehydrogenase (NAD+): GJ672_05470.
- 3'-AMP <=> Adenosine. 3'-AMP + H2O <=> Adenosine + Orthophosphate (R01562, EC 3.1.3.6). Catalysed by 5'/3'-nucleotidase: surE.
- 3'-UMP <=> Uridine. 3'-UMP + H2O <=> Uridine + Orthophosphate (R01877, EC 3.1.3.6). Catalysed by 5'/3'-nucleotidase: surE.
- Cyanate <=> Carbamate. Cyanate + H+ + HCO3- <=> CO2 + Carbamate (R03546, EC 4.2.1.104). Catalysed by cyanate lyase: cynS (GJ672_05180).
- Carbamate <=> Carbamoyl phosphate. ATP + Carbamate <=> ADP + Carbamoyl phosphate (R01395, EC 6.3.5.5). Catalysed by carbamoyl-phosphate synthase large subunit: carB; carbamoyl-phosphate synthase small subunit: carA.
- L-Selenocysteine <=> L-Alanine + Hydrogen selenide. L-Selenocysteine + Reduced acceptor <=> Hydrogen selenide + L-Alanine + Acceptor (R03599, EC 4.4.1.16). Catalysed by cysteine desulfurase / selenocysteine lyase: sufS (GJ672_03940).
- Hydrogen selenide <=> Selenophosphoric acid. ATP + Hydrogen selenide + H2O <=> AMP + Selenophosphoric acid + Orthophosphate (R03595, EC 2.7.9.3). Catalysed by selenide, water dikinase: selD (GJ672_01335).
- Phylloquinone <=> Phylloquinol. Phylloquinone + NADH + H+ <=> Phylloquinol + NAD+ (R03816, EC 1.6.5.2). Catalysed by NAD(P)H dehydrogenase (quinone): wrbA.
- Glutaminyl-tRNA <=> L-Glutamyl-tRNA(Gln). Glutaminyl-tRNA + L-Glutamate + Orthophosphate + ADP <=> L-Glutamyl-tRNA(Gln) + L-Glutamine + ATP + H2O (R03905, EC 6.3.5.7). Catalysed by aspartyl-tRNA(Asn)/glutamyl-tRNA(Gln) amidotransferase subunit A: gatA (GJ672_07990); aspartyl-tRNA(Asn)/glutamyl-tRNA(Gln) amidotransferase subunit B: gatB (GJ672_07985); aspartyl-tRNA(Asn)/glutamyl-tRNA(Gln) amidotransferase subunit C: gatC (GJ672_07995).
- 3'-CMP <=> Cytidine. 3'-CMP + H2O <=> Cytidine + Orthophosphate (R02370, EC 3.1.3.6). Catalysed by 5'/3'-nucleotidase: surE.
- 5-Hydroxyindoleacetaldehyde <=> 5-Hydroxyindoleacetate. 5-Hydroxyindoleacetaldehyde + NAD+ + H2O <=> 5-Hydroxyindoleacetate + H+ + NADH (R04903, EC 1.2.1.3). Catalysed by aldehyde dehydrogenase (NAD+): GJ672_05470.
- L-Selenocystathionine <=> Selenohomocysteine. L-Selenocystathionine + H2O <=> Selenohomocysteine + Ammonia + Pyruvate (R04941, EC 4.4.1.13). Catalysed by cysteine-S-conjugate beta-lyase: metC.
- Selenohomocysteine <=> L-Selenomethionine. Selenohomocysteine + 5-Methyltetrahydropteroyltri-L-glutamate <=> L-Selenomethionine + Tetrahydropteroyltri-L-glutamate (R09365, EC 2.1.1.13). Catalysed by 5-methyltetrahydrofolate--homocysteine methyltransferase: metH.
- L-Selenomethionine <=> Selenomethionyl-tRNA(Met). ATP + L-Selenomethionine + tRNA(Met) <=> AMP + Diphosphate + Selenomethionyl-tRNA(Met) (R04773, EC 6.1.1.10). Catalysed by methionyl-tRNA synthetase: GJ672_02445.
- Guanosine 3'-phosphate <=> Guanosine. Guanosine 3'-phosphate + H2O <=> Guanosine + Orthophosphate (R02148, EC 3.1.3.6). Catalysed by 5'/3'-nucleotidase: surE.
- trans-3-Chloroacrylic acid <=> trans-3-Chloroallyl aldehyde. trans-3-Chloroallyl aldehyde + H2O <=> trans-3-Chloroacrylic acid + 2 H+ (R05237, EC 1.2.1.3). Catalysed by aldehyde dehydrogenase (NAD+): GJ672_05470.
- cis-3-Chloroacrylic acid <=> cis-3-Chloroallyl aldehyde. cis-3-Chloroallyl aldehyde + H2O <=> cis-3-Chloroacrylic acid + 2 H+ (R05238, EC 1.2.1.3). Catalysed by aldehyde dehydrogenase (NAD+): GJ672_05470.
- Chloroacetic acid <=> Chloroacetaldehyde. Chloroacetaldehyde + NAD+ + H2O <=> Chloroacetic acid + NADH + H+ (R05286, EC 1.2.1.3). Catalysed by aldehyde dehydrogenase (NAD+): GJ672_05470.
- (R,R)-Tartaric acid <=> 2-Hydroxy-3-oxosuccinate. (R,R)-Tartaric acid + NAD+ <=> 2-Hydroxy-3-oxosuccinate + NADH + H+ (R06180, EC 1.1.1.93). Catalysed by tartrate dehydrogenase/decarboxylase / D-malate dehydrogenase: GJ672_00840.
- (S)-2-Aminobutanoate <=> 2-Oxobutanoate. (S)-2-Aminobutanoate + 2-Oxoglutarate <=> 2-Oxobutanoate + L-Glutamate (R10991, EC 2.6.1.42). Catalysed by branched-chain amino acid aminotransferase: GJ672_00800.
- (S)-2-Aminobutanoate <=> gamma-L-Glutamyl-L-2-aminobutyrate. ATP + L-Glutamate + (S)-2-Aminobutanoate <=> ADP + Orthophosphate + gamma-L-Glutamyl-L-2-aminobutyrate (R10993, EC 6.3.2.2). Catalysed by glutamate---cysteine ligase: GJ672_04015.
- gamma-L-Glutamyl-L-2-aminobutyrate <=> Ophthalmate. ATP + gamma-L-Glutamyl-L-2-aminobutyrate + Glycine <=> ADP + Orthophosphate + Ophthalmate (R10994, EC 6.3.2.3). Catalysed by glutathione synthase: gshB.
- H. pylori KDO2-lipid IVA <=> Stearoyl-KDO2-lipid IVA. Octadecanoyl-[acyl-carrier protein] + H. pylori KDO2-lipid IVA <=> Stearoyl-KDO2-lipid IVA + Acyl-carrier protein (R12193, EC 2.3.1.-). Catalysed by Kdo2-lipid IVA lauroyltransferase/acyltransferase: GJ672_00775, GJ672_00810.
- Acyl-[acyl-carrier protein] <=> Acyl phosphate. Acyl-[acyl-carrier protein] + Orthophosphate <=> Acyl phosphate + Acyl-carrier protein (R12240, EC 2.3.1.274). Catalysed by phosphate acyltransferase: plsX (GJ672_04470).
- Acyl-[acyl-carrier protein] + Malonyl-[acyl-carrier protein] <=> 3-Oxoacyl-[acyl-carrier protein] + CO2 + Acyl-carrier protein (R02768, EC 2.3.1.179, 2.3.1.41). Catalysed by 3-oxoacyl-[acyl-carrier-protein] synthase I: fabB; 3-oxoacyl-[acyl-carrier-protein] synthase II: fabF.

[Other genes on the map]
- petA (GJ672_07780): ubiquinol-cytochrome c reductase iron-sulfur subunit [K00411; EC 7.1.1.8]
- GJ672_07775: cytochrome b [K00412]
- GJ672_07770: cytochrome c1 [K00413]
- atpB (GJ672_09465): F0F1 ATP synthase subunit A [K02108]
- GJ672_09455: F0F1 ATP synthase subunit B [K02109]
- atpE (GJ672_09460): F0F1 ATP synthase subunit C [K02110]
- GJ672_09445: F0F1 ATP synthase subunit alpha [K02111; EC 7.1.2.2, 7.2.2.1]
- atpD (GJ672_09435): F0F1 ATP synthase subunit beta [K02112; EC 7.1.2.2, 7.2.2.1]
- GJ672_09450: F0F1 ATP synthase subunit delta [K02113]
- GJ672_09430: F0F1 ATP synthase subunit epsilon [K02114]
- atpG (GJ672_09440): F0F1 ATP synthase subunit gamma [K02115]
- ctaD (GJ672_01520): cytochrome c oxidase subunit I [K02274; EC 7.1.1.9]
- coxB (GJ672_01515): cytochrome c oxidase subunit II [K02275; EC 7.1.1.9]
- GJ672_01525: cytochrome c oxidase subunit 3 [K02276; EC 7.1.1.9]
- GJ672_07720: penicillin-binding protein 2 [K03587; EC 3.4.16.4]
- GJ672_01420: PBP1A family penicillin-binding protein [K05366; EC 2.4.99.28, 3.4.16.4]
- mrdA (GJ672_08015): penicillin-binding protein 2 [K05515; EC 3.4.16.4]
- GJ672_08035: serine-type D-Ala-D-Ala carboxypeptidase [K07258; EC 3.4.16.4]
- GJ672_05040: L-lactate dehydrogenase [K29125; EC 1.1.5.15]

[Modules complete in this genome]
- Valine/isoleucine biosynthesis, pyruvate => valine / 2-oxobutanoate => isoleucine (M00019)
- Serine biosynthesis, glycerate-3P => serine (M00020)
- Shikimate pathway, phosphoenolpyruvate + erythrose-4P => chorismate (M00022)
- Riboflavin biosynthesis, plants and bacteria, GTP => riboflavin/FMN/FAD (M00125)
- Histidine biosynthesis, PRPP => histidine (M00026)
- Ornithine biosynthesis, glutamate => ornithine (M00028)
- De novo purine biosynthesis, PRPP + glutamine => IMP (M00048)
- Adenine ribonucleotide biosynthesis, IMP => ADP,ATP (M00049)
- Guanine ribonucleotide biosynthesis, IMP => GDP,GTP (M00050)
- Pyrimidine ribonucleotide biosynthesis, UMP => UDP/UTP,CDP/CTP (M00052)
- beta-Oxidation, acyl-CoA synthesis (M00086)
- C1-unit interconversion, prokaryotes (M00140)
- NADH:quinone oxidoreductase, prokaryotes (M00144)
- Succinate dehydrogenase, prokaryotes (M00149)
- Citrate cycle, first carbon oxidation, oxaloacetate => 2-oxoglutarate (M00010)
- Citrate cycle, second carbon oxidation, 2-oxoglutarate => oxaloacetate (M00011)
- Glyoxylate cycle (M00012)
- Glycolysis, core module involving three-carbon compounds (M00002)
- PRPP biosynthesis, ribose-5P => PRPP (M00005)
- Glycolysis (Embden-Meyerhof pathway), glucose => pyruvate (M00001)
- Glutathione biosynthesis, glutamate => glutathione (M00118)
- Pentose phosphate pathway, non-oxidative phase, fructose-6P => ribose-5P (M00007)
- Entner-Doudoroff pathway, glucose-6P => glyceraldehyde-3P + pyruvate (M00008)
- Citrate cycle (TCA cycle, Krebs cycle) (M00009)
- Proline biosynthesis, glutamate => proline (M00015)
- Lysine biosynthesis, succinyl-DAP pathway, aspartate => lysine (M00016)
- Threonine biosynthesis, aspartate => homoserine => threonine (M00018)
- Coenzyme A biosynthesis, pantothenate => CoA (M00120)
- Heme biosynthesis, plants and bacteria, glutamate => heme (M00121)
- Lycopene biosynthesis, geranylgeranyl-PP => lycopene (M00097)
- Cytochrome bc1 complex respiratory unit (M00151)
- Cytochrome c oxidase, prokaryotes (M00155)
- UDP-Glc biosynthesis, Glc => UDP-Glc (M00549)
- Betaine biosynthesis, choline => betaine (M00555)
- Isoleucine biosynthesis, threonine => 2-oxobutanoate => isoleucine (M00570)
- F-type ATPase, prokaryotes and chloroplasts (M00157)
- Leucine biosynthesis, 2-oxoisovalerate => 2-oxoisocaproate (M00432)
- Fatty acid biosynthesis, initiation (M00082)
- Fatty acid biosynthesis, elongation (M00083)
- CAM (Crassulacean acid metabolism), dark (M00168)
- Pyruvate oxidation, pyruvate => acetyl-CoA (M00307)
- Phosphatidylcholine (PC) biosynthesis, PE => PC (M00091)
- Phosphatidylethanolamine (PE) biosynthesis, PA => PS => PE (M00093)
- Arginine biosynthesis, ornithine => arginine (M00844)
- Siroheme biosynthesis, glutamyl-tRNA => siroheme (M00846)
- Lipoic acid biosynthesis, plants and bacteria, octanoyl-ACP => dihydrolipoyl-E2/H (M00881)
- Molybdenum cofactor biosynthesis, GTP => molybdenum cofactor (M00880)
- UDP-GlcNAc biosynthesis, prokaryotes, Fru-6P => UDP-GlcNAc (M00909)
- UDP-MurNAc biosynthesis, Fru-6P => UDP-MurNAc (M00995)
- UDP-GlcA/GalA biosynthesis, UDP-Glc => UDP-GlcA => UDP-GalA (M00999)
- UDP-MurNAc biosynthesis, anhMurNAc => UDP-MurNAc (M00996)
- Methylcitrate cycle (M00982)
- GDP-Man biosynthesis, Fru-6P => GDP-Man (M01000)

[Related pathways]
- Glycolysis / Gluconeogenesis; Citrate cycle (TCA cycle); Pentose phosphate pathway; Pentose and glucuronate interconversions; Fructose and mannose metabolism; Galactose metabolism; Ascorbate and aldarate metabolism; Fatty acid biosynthesis; Fatty acid degradation; Mycolic acid biosynthesis; Ubiquinone and other terpenoid-quinone biosynthesis; Oxidative phosphorylation; Arginine biosynthesis; Purine metabolism; Pyrimidine metabolism; Alanine, aspartate and glutamate metabolism; Glycine, serine and threonine metabolism; Monobactam biosynthesis; Cysteine and methionine metabolism; Valine, leucine and isoleucine degradation; Valine, leucine and isoleucine biosynthesis; Lysine biosynthesis; Lysine degradation; Arginine and proline metabolism; Carbapenem biosynthesis; Histidine metabolism; Tyrosine metabolism; Phenylalanine metabolism; Tryptophan metabolism; Phenylalanine, tyrosine and tryptophan biosynthesis; Novobiocin biosynthesis; beta-Alanine metabolism; Taurine and hypotaurine metabolism; Selenocompound metabolism; Cyanoamino acid metabolism; D-Amino acid metabolism; Glutathione metabolism; Starch and sucrose metabolism; Amino sugar and nucleotide sugar metabolism; Streptomycin biosynthesis; Lipopolysaccharide biosynthesis; O-Antigen nucleotide sugar biosynthesis; O-Antigen repeat unit biosynthesis; Exopolysaccharide biosynthesis; Peptidoglycan biosynthesis; Teichoic acid biosynthesis; Glycerolipid metabolism; Inositol phosphate metabolism; Glycerophospholipid metabolism; Pyruvate metabolism; Chloroalkane and chloroalkene degradation; Aminobenzoate degradation; Glyoxylate and dicarboxylate metabolism; Propanoate metabolism; Butanoate metabolism; C5-Branched dibasic acid metabolism; One carbon pool by folate; Methane metabolism; Carbon fixation by Calvin cycle; Other carbon fixation pathways; Thiamine metabolism; Riboflavin metabolism; Vitamin B6 metabolism; Nicotinate and nicotinamide metabolism; Pantothenate and CoA biosynthesis; Biotin metabolism; Lipoic acid metabolism; Folate biosynthesis; Porphyrin metabolism; Terpenoid backbone biosynthesis; Carotenoid biosynthesis; Nitrogen metabolism; Sulfur metabolism; Biosynthesis of various plant secondary metabolites
